592028.3 (emmamglass/ProbioticsAndWomensHealth): Porphyrin and chlorophyll metabolism
Organism: Dialister invisus DSM 15470
44 reactions and 47 genes.
The model file names no subsystems; reactions are grouped by the subsystem or pathway that their identifiers have in BiGG, VMH, KEGG or MetaCyc, so a group may be only a fragment of its pathway.
Gene identifiers with a prefix, such as dho:Dia5BBH33_13960, appear to be sequence matches in KEGG and can belong to other species.

reaction | equation | compartment | EC | gene rule | PMID
rxn35415_c: RXN-10642 | UroporphyrinogenI + 4 H+ → CoproporphyrinogenI + 4 CO2 | cytosol | 4.1.1.37 | dho:Dia5BBH33_13960 or dho:Dia5BBH33_12680 | -
rxn31826_c: Ferroxidase, Iron Ii:Oxygen Oxidoreductase | O2 + 4 Fe2+ + 4 H+ ⇌ 4 fe3 + 2 H2O | cytosol | 1.16.3.1 | nsr:NS506_00708 | -
rxn03492_c: precorrin-6Y:NADP+ oxidoreductase | Precorrin 6B + NADP ⇌ Precorrin 6A + NADPH + H+ | cytosol | 1.3.1.54 | dho:Dia5BBH33_07660 | -
rxn10609_c: threonine-phosphate synthase | L-Threonine + ATP ⇌ L-Threonine phosphate + ADP + H+ | cytosol | 2.7.1.-, 2.7.1.177 | dho:Dia5BBH33_09490 | -
rxn04385_c: L-threonine-O-3-phosphate carboxy-lyase | L-Threonine phosphate + H+ → (R)-1-Aminopropan-2-yl phosphate + CO2 | cytosol | 4.1.1.81 | dho:Dia5BBH33_09480 | -
rxn24142_c: Adenosylcobinamide-Phosphate Synthase | ATP + (R)-1-Aminopropan-2-yl phosphate + Adenosylcobyric acid ⇌ ADP + Phosphate + H+ + Adenosyl cobinamide phosphate | cytosol | 6.3.1.10 | dho:Dia5BBH33_09510 | -
rxn04413_c: rxn04413 | GTP + Adenosyl cobinamide ⇌ Adenosyl cobinamide phosphate + GDP + H+ | cytosol | 2.7.1.156 | dho:Dia5BBH33_09530 | -
rxn03537_c: Adenosyl cobinamide phosphate guanyltransferase | GTP + Adenosyl cobinamide phosphate ⇌ Adenosylcobinamide-GDP + PPi | cytosol | 2.7.7.62 | dho:Dia5BBH33_09530 | -
rxn19322_c: Cobs | Adenosylcobinamide-GDP + alpha-Ribazole ⇌ GMP + Calomide + H+ | cytosol | 2.7.8.26 | dho:Dia5BBH33_09500 | -
rxn08194_c: Atp:Cob(I)Alamin Co-Beta-Adenosyltransferase | Cbl + ATP ⇌ Calomide + Triphosphate | cytosol | 2.5.1.17 | dho:Dia5BBH33_09940 or dho:Dia5BBH33_06670 or dho:Dia5BBH33_09620 | -
rxn05029_c: ATP:cobinamide Cobeta-adenosyltransferase | Cobinamide + ATP ⇌ Triphosphate + Adenosyl cobinamide | cytosol | 2.5.1.17 | dho:Dia5BBH33_09940 or dho:Dia5BBH33_06670 or dho:Dia5BBH33_09620 | -
rxn03535_c: ATP:cob(I)yrinic acid-a,c-diamide Cobeta-adenosyltransferase | Cob(I)yrinate diamide + ATP ⇌ Adenosyl cobyrinate diamide + Triphosphate | cytosol | 2.5.1.17 | dho:Dia5BBH33_09940 or dho:Dia5BBH33_06670 or dho:Dia5BBH33_09620 | -
rxn03540_c: adenosylcobyric acid synthase (glutamine-hydrolysing) | 4 L-Glutamine + Adenosyl cobyrinate diamide + 4 H2O + 4 ATP ⇌ Adenosylcobyric acid + 4 ADP + 4 Phosphate + 4 L-Glutamate + 4 H+ | cytosol | 6.3.5.10 | dho:Dia5BBH33_09520 | -
rxn06979_c: Cobyrinate:L-Glutamine Amido-Ligase (Adp-Forming) | 2 H2O + 2 ATP + 2 L-Glutamine + Cobyrinate ⇌ Cob(II)yrinate diamide + 2 ADP + 2 Phosphate + 2 L-Glutamate + 2 H+ | cytosol | 6.3.5.11 | dho:Dia5BBH33_09950 | -
rxn06887_c: rxn06887 | 2 H2O + 2 ATP + 2 L-Glutamine + Hydrogenobyrinate ⇌ Hydrogenobyrinate diamide + 2 ADP + 2 Phosphate + 2 L-Glutamate + 2 H+ | cytosol | 6.3.5.9 | dho:Dia5BBH33_09950 | -
rxn10476_c: Hydrogenobyrinic-Acid-A,C-Diamide:Cobalt Cobalt-Ligase (Adp-Forming) | H2O + ATP + Co2+ + Hydrogenobyrinate diamide ⇌ ADP + Phosphate + 5 H+ + Cob(II)yrinate diamide | cytosol | 6.6.1.2 | pfac:PFJ30894_01785 | -
rxn03541_c: adenosylcobinamide amidohydrolase | 1-Aminopropan-2-ol + Adenosylcobyric acid ⇌ Adenosyl cobinamide + H2O | cytosol | 3.5.1.90 | dho:Dia5BBH33_05930 or mana:MAMMFC1_02847 | -
rxn03536_c: Adenosyl cobinamide kinase | Adenosyl cobinamide + ATP ⇌ Adenosyl cobinamide phosphate + ADP + H+ | cytosol | 2.7.1.156 | dho:Dia5BBH33_09530 | -
rxn05054_c: adenosylcobyric acid:(R)-1-aminopropan-2-ol ligase (ADP-forming) | ATP + 1-Aminopropan-2-ol + Adenosylcobyric acid ⇌ ADP + Phosphate + H+ + Adenosyl cobinamide | cytosol | 6.3.1.10 | dho:Dia5BBH33_09510 | -
rxn03513_c: S-Adenosyl-L-methionine:precorrin-3B C17-methyltransferase | Precorrin 3B + S-Adenosyl-L-methionine ⇌ Precorrin 4 + S-Adenosyl-homocysteine + 2 H+ | cytosol | 2.1.1.131 | dho:Dia5BBH33_07650 | -
rxn07587_c: S-Adenosyl-L-Methionine:Cobalt-Precorrin-5B (C1)-Methyltransferase | S-Adenosyl-L-methionine + Cobalt-precorrin 5B ⇌ S-Adenosyl-homocysteine + Cobalt-precorrin 6 + H+ | cytosol | 2.1.1.195 | dho:Dia5BBH33_07600 or fpra:CG447_11805 or pth:PTH_0951 or fpa:FPR_29210 or fpr:FP2_02770 | -
rxn35413_c: Uroporphyrinogen Methyltransferase | 2 S-Adenosyl-L-methionine + UroporphyrinogenIII ⇌ Precorrin 2 + 2 S-Adenosyl-homocysteine + H+ | cytosol | 2.1.1.107 | dho:Dia5BBH33_07120 or gmr:GmarT_54560 | -
rxn02775_c: S-Adenosyl-L-methionine:precorrin-4 C20-methyltransferase | S-Adenosyl-L-methionine + Precorrin 2 ⇌ Precorrin 3A + S-Adenosyl-homocysteine + H+ | cytosol | 2.1.1.130 | dho:Dia5BBH33_09960 | -
rxn14270_c: S-adenosyl-L-methionine:cobalt-factor-II C20-methyltransferase | Cobalt-precorrin 2 + S-Adenosyl-L-methionine ⇌ Cobalt-factor III + S-Adenosyl-homocysteine + H+ | cytosol | 2.1.1.151 | dho:Dia5BBH33_09960 | -
rxn04047_c: precorrin-3B C17-methyltransferase | Cobalt-precorrin 3 + S-Adenosyl-L-methionine ⇌ Cobalt-precorrin 4 + S-Adenosyl-homocysteine + H+ | cytosol | 2.1.1.131 | dho:Dia5BBH33_07650 | -
rxn03514_c: S-adenosyl-L-methionine:precorrin-4 C11 methyltransferase | S-Adenosyl-L-methionine + Precorrin 4 ⇌ Precorrin 5 + S-Adenosyl-homocysteine + H+ | cytosol | 2.1.1.133 | dho:Dia5BBH33_07630 | -
rxn30072_c: Precorrin-4 C11-Methyltransferase | S-Adenosyl-L-methionine + Cobalt-precorrin 4 ⇌ S-Adenosyl-homocysteine + Cobalt-precorrin 5 | cytosol | 2.1.1.133 | dho:Dia5BBH33_07630 | -
rxn30256_c: Cobalt-Precorrin5A Hydrolase | Cobalt-precorrin 5 + H2O ⇌ H+ + Acetaldehyde + Cobalt-precorrin 5B | cytosol | 3.7.1.12 | dho:Dia5BBH33_07640 | -
rxn02774_c: S-Adenosyl-L-methionine:uroporphyrin-III C-methyltransferase | NAD + Precorrin 2 ⇌ NADH + 2 H+ + Sirohydrochlorin | cytosol | 1.3.1.76 | dho:Dia5BBH33_07090 | -
rxn37661_c: Anaerobic Cobalt Chelatase | Co2+ + Sirohydrochlorin ⇌ 2 H+ + Cobalt-precorrin 2 | cytosol | 4.99.1.3 | dho:Dia5BBH33_07730 or kal:KALB_1452 or vbc:C5Q97_14600 | -
rxn28987_c: Sirohydrochlorin Ferrochelatase | Sirohydrochlorin + Fe2+ ⇌ Siroheme + 2 H+ | cytosol | 4.99.1.4 | dho:Dia5BBH33_07090 | -
rxn04050_c: precorrin-6A reductase | NADPH + 2 H+ + Cobalt-precorrin 6 ⇌ Cobalt-precorrin 6B + NADP | cytosol | 1.3.1.54 | dho:Dia5BBH33_07660 | -
rxn38136_c: (S)-4-Amino-5-oxopentanoate 4,5-aminomutase | L-Glutamate1-semialdehyde ⇌ 5-Aminolevulinate | cytosol | 5.4.3.8 | dho:Dia5BBH33_07140 | -
rxn28081_c: 5-Aminolevulinate hydro-lyase(adding 5-aminolevulinate and | 2 5-Aminolevulinate → Porphobilinogen + 2 H2O + H+ | cytosol | 4.2.1.24 | dho:Dia5BBH33_07130 | -
rxn30743_c: (4-[2-carboxyethyl]-3-[carboxymethyl]pyrrol-2-yl)methyltransferase (hydrolysing) | H2O + 4 Porphobilinogen → 4 NH3 + Hydroxymethylbilane | cytosol | 2.5.1.61, 4.3.1.8 | dho:Dia5BBH33_07110 | -
rxn31104_c: Hydroxymethylbilane hydro-lyase(cyclizing) | Hydroxymethylbilane ⇌ H2O + UroporphyrinogenIII | cytosol | 4.2.1.75 | dho:Dia5BBH33_07120 or gmr:GmarT_54560 | -
rxn27432_c: Uroporphyrinogen Iii Decarboxylase | UroporphyrinogenIII + 4 H+ → CoproporphyrinogenIII + 4 CO2 | cytosol | 4.1.1.37 | dho:Dia5BBH33_13960 or dho:Dia5BBH33_12680 | -
rxn32318_c: Coproporphyrinogen-Iii:S-Adenosyl-L-Methionine Oxidoreductase(Decarboxylating) | 2 S-Adenosyl-L-methionine + CoproporphyrinogenIII ⇌ 2 5'-Deoxyadenosine + 2 CO2 + 2 L-Methionine + ProtoporphyrinogenIX | cytosol | 1.3.98.3, 1.3.99.22 | mana:MAMMFC1_03588 or kbs:EPA93_30765 or dpn:BCB69_01300 | -
rxn16331_c: protoporphyrinogen IX:menaquinone oxidoreductase | ProtoporphyrinogenIX + 3 mql7 ⇌ Protoporphyrin + 3 Menaquinol | cytosol | 1.3.5.3 | mhaz:BHR79_08075 | -
rxn38539_c: Magnesium-protoporphyrin IX chelatase | Mg + Protoporphyrin + H2O + ATP ⇌ Mg-protoporphyrin IX + ADP + Phosphate + 3 H+ | cytosol | 6.6.1.1 | dho:Dia5BBH33_07440 or dho:Dia5BBH33_07450 or tid:Thein_1998 | -
rxn04052_c: precorrin-8X methylmutase | Cobalt-precorrin 8 ⇌ Cobyrinate + H+ | cytosol | 5.4.1.2, 5.4.99.60 | dho:Dia5BBH33_07670 | -
rxn03512_c: Precorrin 8X 11,12-methylmutase | Precorrin 8 + 3 H+ ⇌ Hydrogenobyrinate | cytosol | 5.4.1.2, 5.4.99.61 | dho:Dia5BBH33_07670 | -
rxn38087_c: CobT | Dimethylbenzimidazole + Nicotinate ribonucleotide ⇌ H+ + Niacin + alpha-Ribazole 5'-phosphate | cytosol | 2.4.2.21 | dho:Dia5BBH33_02850 or dho:Dia5BBH33_02860 | -
rxn03150_c: alpha-ribazole 5-phosphate phosphatase | alpha-Ribazole 5'-phosphate + H2O → alpha-Ribazole + Phosphate | cytosol | 3.1.3.73 | thep:DYI95_010310 or dho:Dia5BBH33_09470 | -